AGORA2 Salmonella enterica subsp enterica serovar Typhi str Ty2: Vitamin B2 metabolism
Organism: Salmonella enterica subsp enterica serovar Typhi str Ty2
15 reactions and 17 genes.

1. 3,4-Dihydroxy-2-butanone-4-phosphate synthase (DB4PS), EC 4.1.99.12
   D-ribulose 5-phosphate(2-) -> 3,4-dihydroxy-2-butanone 4-phosphate + Formate + H+  (cytosol)
   Genes: 209261.6.3389_6.peg
   MetaNetX MNXR26412

2. riboflavin synthase (RBFSa), EC 2.5.1.9
   4-(1-D-Ribitylamino)-5-aminouracil + 3,4-dihydroxy-2-butanone 4-phosphate -> 6,7-Dimethyl-8-(1-D-ribityl)lumazine + 2 H2O + phosphate  (cytosol)
   Genes: 209261.6.2666_8.peg
   MetaNetX MNXR82301

3. riboflavin synthase (RBFSb), EC 2.5.1.9
   2 6,7-Dimethyl-8-(1-D-ribityl)lumazine -> 4-(1-D-Ribitylamino)-5-aminouracil + Riboflavin  (cytosol)
   Genes: 209261.6.1422_10.peg
   MetaNetX MNXR84099

4. CTP:riboflavin 5-phosphotransferase (RBF5PT)
   CTP + Riboflavin <-> CDP + FMN + H+  (cytosol)
   Genes: WP_000706461.1

5. Acid Phosphatase (FMN) (ACP1_FMN_), EC 3.1.3.2
   FMN + H2O -> phosphate + Riboflavin  (cytosol)
   Genes: WP_000217910.1 or WP_000985571.1
   MetaNetX MNXR68280

6. Riboflavin Kinase (RBFK), EC 2.7.1.26
   ATP + Riboflavin -> ADP + FMN + H+  (cytosol)
   Genes: 209261.6.54_19_17.peg
   KEGG R00549; MetaNetX MNXR103429

7. FMN Adenylyltransferase (FMNAT), EC 2.7.7.2
   ATP + FMN + H+ -> FAD + Diphosphate  (cytosol)
   Genes: 209261.6.54_19_17.peg
   Rhea 17240; KEGG R00161; MetaNetX MNXR95501

8. diaminohydroxyphosphoribosylaminopryrimidine deaminase (25drapp) (DHPPDA2), EC 3.5.4.26
   2,5-Diamino-6-(ribosylamino)-4-(3H)-pyrimidinone 5-phosphate + H2O + H+ -> 5-Amino-6-(5-phosphoribosylamino)uracil + Ammonium  (cytosol)
   Genes: 209261.6.2667_2_5.peg

9. 5-amino-6-(5-phosphoribosylamino)uracil reductase (APRAUR), EC 1.1.1.193
   5-Amino-6-(5-phosphoribosylamino)uracil + H+ + NADPH -> 5-Amino-6-(5-phosphoribitylamino)uracil + NADP+  (cytosol)
   Genes: 209261.6.2667_2_5.peg
   MetaNetX MNXR745

10. pyrimidine phosphatase (PMDPHT), EC 3.1.3.-
   5-Amino-6-(5-phosphoribitylamino)uracil + H2O -> 4-(1-D-Ribitylamino)-5-aminouracil + phosphate  (cytosol)
   Genes: WP_000840119.1
   MetaNetX MNXR4352

11. Ferroxidase (FERO), EC 1.16.3.1
   4 Fe2+ + 4 H+ + O2 -> 4 Fe3+ + 2 H2O  (cytosol)
   Genes: T_RS10470
   MetaNetX MNXR2250

12. GTP cyclohydrolase II (GTPCII), EC 3.5.4.25
   GTP + 3 H2O -> 2,5-Diamino-6-hydroxy-4-(5-phosphoribosylamino)-pyrimidine + Formate + 2 H+ + Diphosphate  (cytosol)
   Genes: 209261.6.1779.peg
   MetaNetX MNXR2835

13. diaminohydroxyphosphoribosylaminopyrimidine deaminase (DHPPDA), EC 3.5.4.26
   2,5-Diamino-6-hydroxy-4-(5-phosphoribosylamino)-pyrimidine + H2O + H+ -> 5-Amino-6-(5-phosphoribosylamino)uracil + Ammonium  (cytosol)
   Genes: T_RS12430 and T_RS12430
   MetaNetX MNXR82287

14. GTP diphosphokinase (GTPDPK), EC 2.7.6.5
   ATP + GTP -> AMP + Guanosine 3-diphosphate 5-triphosphate + H+  (cytosol)
   Genes: T_RS14535 or T_RS19210
   MetaNetX MNXR69192

15. 5-Nucleotidase (dTMP) (NTD5_a), EC 3.1.3.35, 3.1.3.5, 3.1.3.89
   H2O + NMN -> phosphate + N-Ribosylnicotinamide  (cytosol)
   Genes: (T_RS17865 or T_RS00170) or T_RS21125
   MetaNetX MNXR15016